6-hydroxymethyl-dihydropterin diphosphate biosynthesis II (Methanocaldococcus) in Bacteroides stercoris
Subsystem of 46506.0 (lanl/friendlyNets), a genome-scale metabolic model of Bacteroides stercoris. It holds 3 reactions.
The model file names no subsystems; reactions are grouped by the subsystem or pathway that their identifiers have in BiGG, VMH, KEGG or MetaCyc, so a group may be only a fragment of its pathway.

- H2O + GTP → PPi + Formate + 2 H+ + (4R)-4-[(S)-(2-amino-4-oxo-3,4,7,8-tetrahydropteridin-6-yl)(hydroxy)methyl]-1,3,2-dioxaphospholan-2-olate 2-oxide in the cytosol. GTP cyclohydrolase IV (EC 3.5.4.39), no gene assigned.
- (4R)-4-[(S)-(2-amino-4-oxo-3,4,7,8-tetrahydropteridin-6-yl)(hydroxy)methyl]-1,3,2-dioxaphospholan-2-olate 2-oxide + H2O → (1S,2R)-1-(2-amino-4-oxo-3,4,7,8-tetrahydropteridin-6-yl)-1,3-dihydroxypropan-2-yl phosphate + H+ in the cytosol. 7,8-dihydroneopterin 2',3'-cyclic phosphate 2'-phosphodiesterase, no gene assigned.
- H2O + (1S,2R)-1-(2-amino-4-oxo-3,4,7,8-tetrahydropteridin-6-yl)-1,3-dihydroxypropan-2-yl phosphate → Phosphate + Dihydroneopterin in the cytosol. RXN-12358 (EC 3.6.1.-), no gene assigned.